A KEGG organism pathway
Organism: Yersinia pestis Harbin 35 (biovar Medievalis) (Prokaryotes > Bacteria > Enterobacteria > Yersinia)
Projected from a reference pathway through KEGG orthologs, so not all of it need apply to this organism.

[Reactions]
* L-Lysine => N6-Hydroxy-L-lysine. L-Lysine + Oxygen + NADPH + H+ <=> N6-Hydroxy-L-lysine + NADP+ + H2O (R00448, EC 1.14.13.59). Catalysed by lysine N6-hydroxylase: iucD (YPC_0799).
* N6-Hydroxy-L-lysine => N6-Acetyl-N6-hydroxy-L-lysine. Acetyl-CoA + N6-Hydroxy-L-lysine <=> CoA + N6-Acetyl-N6-hydroxy-L-lysine (R03168, EC 2.3.1.102). Catalysed by acetyl CoA:N6-hydroxylysine acetyl transferase: iucB (YPC_0801).
* N6-Acetyl-N6-hydroxy-L-lysine => N2-Citryl-N6-acetyl-N6-hydroxy-L-lysine. Citrate + N6-Acetyl-N6-hydroxy-L-lysine + ATP <=> N2-Citryl-N6-acetyl-N6-hydroxy-L-lysine + AMP + Diphosphate (R10090, EC 6.3.2.38). Catalysed by N2-citryl-N6-acetyl-N6-hydroxylysine synthase: YPC_0802, YPC_0803.
* N2-Citryl-N6-acetyl-N6-hydroxy-L-lysine => Aerobactin. N2-Citryl-N6-acetyl-N6-hydroxy-L-lysine + N6-Acetyl-N6-hydroxy-L-lysine + ATP <=> Aerobactin + AMP + Diphosphate (R10091, EC 6.3.2.39). Catalysed by aerobactin synthase: iucC (YPC_0800).

Name of this pathway: Biosynthesis of various other secondary metabolites - Yersinia pestis Harbin 35 (biovar Medievalis)
KEGG pathway yph00997
Class: Metabolism > Biosynthesis of other secondary metabolites
